One subsystem of Path2Models BMID000000140870, a genome-scale metabolic model of Yersinia pestis (strain D106004): 43 reactions and 44 genes.
The model assigns no subsystems; reactions are grouped by the KEGG pathway of their KEGG reaction, so a group may be only a fragment of its pathway. Arrows are two-way because the pipeline did not curate directions.

- D-fructofuranose 1,6-bisphosphate(4-) <=> D-glyceraldehyde 3-phosphate + glycerone phosphate in the intracellular. D-fructose-1,6-bisphosphate D-glyceraldehyde-3-phosphate-lyase (glycerone-phosphate-forming) (EC 4.1.2.13), encoded by YPD4_0761 or YPD4_3482.
- H(+) + NADH(2-) + 3-phosphonato-D-glyceroyl phosphate(4-) <=> D-glyceraldehyde 3-phosphate + NAD(+) + phosphate in the intracellular. D-glyceraldehyde-3-phosphate:NAD+ oxidoreductase (phosphorylating) (EC 1.2.1.12, 1.2.1.13, 1.2.1.59), encoded by YPD4_1896.
- glycerone phosphate <=> D-glyceraldehyde 3-phosphate in the intracellular. D-glyceraldehyde-3-phosphate aldose-ketose-isomerase (EC 5.3.1.1), encoded by YPD4_0079.
- H(+) + 3-phosphonato-D-glyceroyl phosphate(4-) + NADPH <=> NADP(+) + D-glyceraldehyde 3-phosphate + phosphate in the intracellular. D-glyceraldehyde-3-phosphate:NADP+ oxidoreductase (phosphorylating) (EC 1.2.1.13, 1.2.1.59), encoded by YPD4_1896.
- H(+) + NADPH + acetaldehyde <=> ethanol + NADP(+) in the intracellular. Ethanol:NADP+ oxidoreductase (EC 1.1.1.1, 1.1.1.184, 1.1.1.191, 1.1.1.2, 1.1.1.21, 1.1.1.215, 1.1.1.263, 1.1.1.265, 1.1.1.283, 1.1.1.71, 1.1.1.72, 1.1.1.79, 1.1.1.91), encoded by YPD4_1335 or YPD4_1917.
- H(+) + NADH(2-) + acetaldehyde <=> ethanol + NAD(+) in the intracellular. ethanol:NAD+ oxidoreductase (EC 1.1.1.1, 1.1.1.6, 1.1.1.71, 1.1.1.78), encoded by YPD4_1335 or YPD4_1917.
- 2 H(+) + 2 ferrocytochrome c + acetaldehyde <=> 2 ferricytochrome c + ethanol in the intracellular. ethanol:cytochrome c oxidoreductase (EC 1.1.2.8), encoded by YPD4_1335 or YPD4_1917.
- 2 H(+) + 2 a reduced cytochrome cL + acetaldehyde <=> ethanol + 2 Cytochrome cL in the intracellular. ethanol:cytochrome c oxidoreductase (EC 1.1.2.7), encoded by YPD4_1335 or YPD4_1917.
- H(+) + NADH(2-) + Enzyme N6-(lipoyl)lysine <=> dihydrolipoylprotein + NAD(+) in the intracellular. enzyme N6-(dihydrolipoyl)lysine:NAD+ oxidoreductase (EC 1.8.1.4), encoded by YPD4_3001 or YPD4_3451 or YPD4_0968 or YPD4_0969 or YPD4_3002 or YPD4_3003.
- dihydrolipoylprotein + acetyl-CoA(4-) <=> CoA + [Dihydrolipoyllysine-residue acetyltransferase] S-acetyldihydrolipoyllysine in the intracellular. acetyl-CoA:enzyme N6-(dihydrolipoyl)lysine S-acetyltransferase (EC 2.3.1.12), encoded by YPD4_3002 or YPD4_3001 or YPD4_3003 or YPD4_3451.
- H(+) + [Dihydrolipoyllysine-residue acetyltransferase] S-acetyldihydrolipoyllysine + Thiamine diphosphate <=> 2-Hydroxyethyl-ThPP + Enzyme N6-(lipoyl)lysine in the intracellular. R03270 (EC 1.2.4.1), encoded by YPD4_3003 or YPD4_3001 or YPD4_3002 or YPD4_3451.
- H(+) + H(+) + pyruvate + Thiamine diphosphate <=> CO(2) + 2-Hydroxyethyl-ThPP in the intracellular. pyruvate:thiamin diphosphate acetaldehydetransferase (decarboxylating) (EC 1.2.4.1, 2.2.1.6, 4.1.1.1), encoded by YPD4_3003 or YPD4_0471 or YPD4_0472 or YPD4_2007 or YPD4_2008 or YPD4_3435 or YPD4_3001 or YPD4_3002 or YPD4_3451.
- CO(2) + ADP + phosphoenolpyruvate <=> ATP + oxaloacetate in the intracellular. ATP:oxaloacetate carboxy-lyase (transphosphorylating;phosphoenolpyruvate-forming) (EC 4.1.1.49), encoded by YPD4_0119 or YPD4_3461.
- H(+) + oxaloacetate + GTP <=> CO(2) + GDP(2-) + phosphoenolpyruvate in the intracellular. GTP:oxaloacetate carboxy-lyase (adding GTP;phosphoenolpyruvate-forming) (EC 4.1.1.32), encoded by YPD4_0119 or YPD4_3461.
- H(+) + CO(2) + reduced ferredoxin + acetyl-CoA(4-) <=> CoA + oxidized ferredoxin + pyruvate in the intracellular. pyruvate:ferredoxin 2-oxidoreductase (CoA-acetylating) (EC 1.2.7.-, 1.2.7.1), encoded by YPD4_1226 or YPD4_3001 or YPD4_3002 or YPD4_3003 or YPD4_3451 or YPD4_2043.
- pyruvate + ATP <=> H(+) + ADP + phosphoenolpyruvate in the intracellular. ATP:pyruvate 2-O-phosphotransferase (EC 2.7.1.40), encoded by YPD4_1457 or YPD4_1824 or YPD4_2264 or YPD4_1443.
- H2O + phosphoenolpyruvate <=> 2-phospho-D-glycerate in the intracellular. 2-phospho-D-glycerate hydro-lyase (phosphoenolpyruvate-forming) (EC 4.2.1.11), encoded by YPD4_2960.
- 3-phospho-D-glycerate <=> 2-phospho-D-glycerate in the intracellular. 2-Phospho-D-glycerate 2,3-phosphomutase (EC 5.4.2.1, 5.4.2.4), encoded by YPD4_0060 or YPD4_0394 or YPD4_0986.
- H(+) + CO(2) + phosphoenolpyruvate + IDP <=> ITP(3-) + oxaloacetate in the intracellular. ITP:oxaloacetate carboxy-lyase (adding ITP; phosphoenolpyruvate-forming) (EC 4.1.1.32, 4.1.1.49), encoded by YPD4_0119 or YPD4_3461.
- H(+) + NADH(2-) + pyruvate <=> (S)-lactate + NAD(+) in the intracellular. (S)-Lactate:NAD+ oxidoreductase (EC 1.1.1.27), encoded by YPD4_1397.
- H(+) + D-fructofuranose 1,6-bisphosphate(4-) + ADP <=> ATP + beta-D-fructofuranose 6-phosphate(2-) in the intracellular. ATP:D-fructose-6-phosphate 1-phosphotransferase (EC 2.7.1.11), encoded by YPD4_0072 or YPD4_0083 or YPD4_3234.
- H2O + D-fructofuranose 1,6-bisphosphate(4-) <=> beta-D-fructofuranose 6-phosphate(2-) + phosphate in the intracellular. D-Fructose-1,6-bisphosphate 1-phosphohydrolase (EC 3.1.3.11), encoded by YPD4_0083 or YPD4_3234 or YPD4_0072.
- beta-D-fructofuranose 6-phosphate(2-) <=> alpha-D-glucose 6-phosphate(2-) in the intracellular. alpha-D-Glucose 6-phosphate ketol-isomerase (EC 5.3.1.9), encoded by YPD4_3270.
- 2 H(+) + alpha-D-glucose 6-phosphate(2-) + Protein histidine <=> D-glucopyranose + Protein N(pi)-phospho-L-histidine in the intracellular. Protein-N(pai)-phosphohistidine:sugar N(pai)-phosphotransferase (EC 2.7.1.69), encoded by YPD4_2122 or YPD4_2624.
- 2 H(+) + arbutin 6-phosphate + Protein histidine <=> hydroquinone O-beta-D-glucopyranoside + Protein N(pi)-phospho-L-histidine in the intracellular. Protein-N(pai)-phosphohistidine:sugar N(pai)-phosphotransferase (EC 2.7.1.69), encoded by YPD4_2624.
- 2 H(+) + salicin-6-phosphate + Protein histidine <=> salicin + Protein N(pi)-phospho-L-histidine in the intracellular. Protein-N(pai)-phosphohistidine:sugar N(pai)-phosphotransferase (EC 2.7.1.69), encoded by YPD4_2624.
- alpha-D-glucose 6-phosphate(2-) <=> alpha-D-glucose 1-phosphate(2-) in the intracellular. alpha-D-Glucose 1-phosphate 1,6-phosphomutase (EC 5.4.2.10, 5.4.2.2, 5.4.2.5, 5.4.2.6, 5.4.2.8), encoded by YPD4_2344.
- alpha-D-glucose 6-phosphate(2-) <=> beta-D-glucose 6-phosphate(2-) in the intracellular. alpha-D-Glucose 6-phosphate ketol-isomerase (EC 5.1.3.15, 5.3.1.9), encoded by YPD4_3270 or YPD4_1895.
- beta-D-fructofuranose 6-phosphate(2-) <=> beta-D-glucose 6-phosphate(2-) in the intracellular. D-glucose-6-phosphate aldose-ketose-isomerase (EC 5.3.1.9), encoded by YPD4_3270.
- H(+) + beta-D-glucose 6-phosphate(2-) + ADP <=> beta-D-glucose + ATP in the intracellular. ATP:beta-D-glucose 6-phosphotransferase (EC 2.7.1.1, 2.7.1.2), encoded by YPD4_2608.
- beta-D-glucose <=> alpha-D-glucose in the intracellular. D-glucose 1-epimerase (EC 5.1.3.3), encoded by YPD4_0988.
- H(+) + alpha-D-glucose 6-phosphate(2-) + ADP <=> ATP + alpha-D-glucose in the intracellular. ATP:alpha-D-glucose 6-phosphotransferase (EC 2.7.1.1, 2.7.1.2), encoded by YPD4_2608.
- H2O + alpha-D-glucose 6-phosphate(2-) <=> phosphate + alpha-D-glucose in the intracellular. alpha-D-Glucose 6-phosphate phosphohydrolase (EC 3.1.3.9), encoded by YPD4_2608.
- an oligophosphate + alpha-D-glucose <=> an oligophosphate + alpha-D-glucose 6-phosphate(2-) in the intracellular. Polyphosphate:D-glucose 6-phosphotransferase (EC 2.7.1.63), encoded by YPD4_2608.
- beta-D-glucose + an oligophosphate <=> an oligophosphate + beta-D-glucose 6-phosphate(2-) in the intracellular. Polyphosphate:D-glucose 6-phosphotransferase (EC 2.7.1.63), encoded by YPD4_2608.
- H2O + arbutin 6-phosphate <=> hydroquinone + beta-D-glucose 6-phosphate(2-) in the intracellular. Arbutin 6-phosphate glucohydrolase (EC 3.2.1.86), encoded by YPD4_0147 or YPD4_1112.
- H2O + salicin-6-phosphate <=> salicyl alcohol + beta-D-glucose 6-phosphate(2-) in the intracellular. Salicin 6-phosphate glucohydrolase (EC 3.2.1.86), encoded by YPD4_0147 or YPD4_1112.
- H(+) + AMP + beta-D-glucose 6-phosphate(2-) <=> beta-D-glucose + ADP in the intracellular. ADP:D-glucose 6-phosphotransferase (EC 2.7.1.147), encoded by YPD4_2608.
- H(+) + AMP + alpha-D-glucose 6-phosphate(2-) <=> ADP + alpha-D-glucose in the intracellular. ADP:D-glucose 6-phosphotransferase (EC 2.7.1.147), encoded by YPD4_2608.
- H(+) + AMP + D-fructofuranose 1,6-bisphosphate(4-) <=> ADP + beta-D-fructofuranose 6-phosphate(2-) in the intracellular. ADP:D-fructose-6-phosphate 1-phosphotransferase (EC 2.7.1.146), encoded by YPD4_0072 or YPD4_0083 or YPD4_3234.
- 3-phosphonato-D-glyceroyl phosphate(4-) + ADP <=> 3-phospho-D-glycerate + ATP in the intracellular. ATP:3-phospho-D-glycerate 1-phosphotransferase (EC 2.7.2.3), encoded by YPD4_0760.
- diphosphate(3-) + AMP + acetyl-CoA(4-) <=> CoA + acetate + ATP in the intracellular. Acetate:CoA ligase (AMP-forming) (EC 6.2.1.1), encoded by YPD4_0220.
- CoA + acetate + ATP <=> acetyl-CoA(4-) + ADP + phosphate in the intracellular. Acetate:CoA ligase (ADP-forming) (EC 6.2.1.13), encoded by YPD4_0220.

Subsystem: Glycolysis / Gluconeogenesis